Parageobacillus_toebii_MAG_03_testmultiplegenomes (TheMEMOLab/SalmonMicrobialGenomeAtlas_SMGA): Pyrimidine catabolism
Organism: Parageobacillus toebii
9 reactions and 6 genes.

1. ATP:2-deoxy-5-hydroxymethylcytidine-5-diphosphate phosphotransferase (2DOHMC5DPT)
   2-Deoxy-5-hydroxymethylcytidine-5-diphosphate + ATP ⇌ 2-Deoxy-5-hydroxymethylcytidine-5-triphosphate + ADP  (cytosol)
   Genes: Parageobacillus_toebii_MAG_03__testmultiplegenomes.RAST.CDS.784

2. Deoxycytidine Deaminase (DCYTD), EC 3.5.4.5
   Deoxycytidine + H2O + H+ → Deoxyuridine + Ammonium  (cytosol)
   Genes: Parageobacillus_toebii_MAG_03__testmultiplegenomes.RAST.CDS.3072

3. Thymidine Phosphorylase (TMDPP), EC 2.4.2.2, 2.4.2.4
   phosphate + Thymidine ⇌ 2-Deoxy-D-ribose 1-phosphate + Thymine  (cytosol)
   Genes: Parageobacillus_toebii_MAG_03__testmultiplegenomes.RAST.CDS.1035

4. P1,P4-Bis(5-nucleosyl)-tetraphosphate nucleotidohydrolase (UP4GH)
   H2O + P1,P4-Bis(5-uridyl) tetraphosphate; UppppU ⇌ 2 H+ + UMP + UTP  (cytosol)
   Genes: Parageobacillus_toebii_MAG_03__testmultiplegenomes.RAST.CDS.1119

5. ATP:Deoxycitidine 5-Phosphotransferase (r0377)
   ATP + Deoxycytidine → ADP + dCMP + H+  (cytosol)
   Genes: Parageobacillus_toebii_MAG_03__testmultiplegenomes.RAST.CDS.2194

6. dCMP deaminase irreversible (DCMPDAi)
   dCMP + H2O + H+ → dUMP + Ammonium  (cytosol)
   Genes: Parageobacillus_toebii_MAG_03__testmultiplegenomes.RAST.CDS.3155

7. Cytidine Deaminase (CYTD), EC 3.5.4.5
   Cytidine + H2O + H+ → Ammonium + Uridine  (cytosol)
   Genes: Parageobacillus_toebii_MAG_03__testmultiplegenomes.RAST.CDS.3072

8. Pyrimidine-Nucleoside Phosphorylase (Uracil) (PYNP2r), EC 2.4.2.2, 2.4.2.3
   phosphate + Uridine ⇌ alpha-D-Ribose 1-phosphate + uracil  (cytosol)
   Genes: Parageobacillus_toebii_MAG_03__testmultiplegenomes.RAST.CDS.1035

9. pyrimidine nucleoside phosphorylase cytosine (PYNP1r)
   cytosine + alpha-D-Ribose 1-phosphate ⇌ Cytidine + phosphate  (cytosol)
   Genes: Parageobacillus_toebii_MAG_03__testmultiplegenomes.RAST.CDS.1035

Genes: Parageobacillus_toebii_MAG_03__testmultiplegenomes.RAST.CDS.784, Parageobacillus_toebii_MAG_03__testmultiplegenomes.RAST.CDS.3072, Parageobacillus_toebii_MAG_03__testmultiplegenomes.RAST.CDS.3155, Parageobacillus_toebii_MAG_03__testmultiplegenomes.RAST.CDS.1035, Parageobacillus_toebii_MAG_03__testmultiplegenomes.RAST.CDS.1119, Parageobacillus_toebii_MAG_03__testmultiplegenomes.RAST.CDS.2194